# Biosynthesis of secondary metabolites - Vibrio scophthalmi (part 3 of 3)
KEGG pathway vsc01110
Organism: Vibrio scophthalmi (Prokaryotes > Bacteria > other Gammaproteobacteria > Vibrio)
Projected from a reference pathway through KEGG orthologs, so not all of it need apply to this organism.

Further reactions:
* Phosphatidate <=> CDP-diacylglycerol. CTP + Phosphatidate <=> Diphosphate + CDP-diacylglycerol (R01799, EC 2.7.7.41). Catalysed by phosphatidate cytidylyltransferase: cds1 (VSVS12_00870), VSVS12_03273.
* Phosphatidate <=> 1-Acyl-sn-glycerol 3-phosphate. Phosphatidate + CoA <=> 1-Acyl-sn-glycerol 3-phosphate + Acyl-CoA (R02241, EC 2.3.1.51). Catalysed by 1-acyl-sn-glycerol-3-phosphate acyltransferase: plsC (VSVS12_00553).
* 1,2-Diacyl-sn-glycerol <=> Phosphatidate. ATP + 1,2-Diacyl-sn-glycerol <=> ADP + Phosphatidate (R02240, EC 2.7.1.107). Catalysed by diacylglycerol kinase (ATP): dgkA (VSVS12_00005), VSVS12_00097, VSVS12_00338.
* Phosphatidylcholine <=> (9Z,12Z,15Z)-Octadecatrienoic acid. Phosphatidylcholine + H2O <=> 1-Acyl-sn-glycero-3-phosphocholine + (9Z,12Z,15Z)-Octadecatrienoic acid (R07859, EC 3.1.1.4). Catalysed by phospholipase A1/A2: pldA (VSVS12_03395).
* Phosphatidylcholine <=> (9Z,12Z,15Z)-Octadecatrienoic acid. Phosphatidylcholine + H2O <=> 2-Acyl-sn-glycero-3-phosphocholine + (9Z,12Z,15Z)-Octadecatrienoic acid (R07860, EC 3.1.1.32). Catalysed by phospholipase A1/A2: pldA.
* ADP <=> ATP. ATP + NDP <=> ADP + Nucleoside triphosphate (R00331, EC 2.7.4.6). Catalysed by nucleoside-diphosphate kinase: VSVS12_00815.
* L-Glutamate 5-semialdehyde <=> L-Glutamyl 5-phosphate. L-Glutamate 5-semialdehyde + Orthophosphate + NADP+ <=> L-Glutamyl 5-phosphate + NADPH + H+ (R03313, EC 1.2.1.41). Catalysed by glutamate-5-semialdehyde dehydrogenase: proA (VSVS12_00851).
* N-Acetyl-L-glutamate 5-semialdehyde <=> N-Acetyl-L-glutamate 5-phosphate. N-Acetyl-L-glutamate 5-semialdehyde + Orthophosphate + NADP+ <=> N-Acetyl-L-glutamate 5-phosphate + NADPH + H+ (R03443, EC 1.2.1.38). Catalysed by N-acetyl-gamma-glutamyl-phosphate reductase: argC (VSVS12_00426).
* sn-Glycerol 3-phosphate <=> Glycerone phosphate. sn-Glycerol 3-phosphate + NAD+ <=> Glycerone phosphate + NADH + H+ (R00842, EC 1.1.1.94). Catalysed by glycerol-3-phosphate dehydrogenase (NAD(P)+): gpsA (VSVS12_00421).
* sn-Glycerol 3-phosphate <=> Glycerone phosphate. sn-Glycerol 3-phosphate + NADP+ <=> Glycerone phosphate + NADPH + H+ (R00844, EC 1.1.1.94). Catalysed by glycerol-3-phosphate dehydrogenase (NAD(P)+): gpsA.
* sn-Glycerol 3-phosphate <=> Glycerone phosphate. sn-Glycerol 3-phosphate + FAD <=> Glycerone phosphate + FADH2 (R00848, EC 1.1.5.3). Catalysed by glycerol-3-phosphate dehydrogenase: glpA (VSVS12_03634), VSVS12_03846; glycerol-3-phosphate dehydrogenase subunit B: glpB (VSVS12_03633); glycerol-3-phosphate dehydrogenase subunit C: glpC (VSVS12_03632).
* sn-Glycerol 3-phosphate <=> 1-Acyl-sn-glycerol 3-phosphate. sn-Glycerol 3-phosphate + Acyl-CoA <=> 1-Acyl-sn-glycerol 3-phosphate + CoA (R00851, EC 2.3.1.15). Catalysed by glycerol-3-phosphate O-acyltransferase: plsB (VSVS12_00006).
* sn-Glycerol 3-phosphate <=> 1-Acyl-sn-glycerol 3-phosphate. Acyl phosphate + sn-Glycerol 3-phosphate <=> 1-Acyl-sn-glycerol 3-phosphate + Orthophosphate (R12241, EC 2.3.1.275). Catalysed by acyl phosphate:glycerol-3-phosphate acyltransferase: plsY (VSVS12_02787).
* D-Ribulose 5-phosphate <=> D-Xylulose 5-phosphate (R01529, EC 5.1.3.1). Catalysed by ribulose-phosphate 3-epimerase: VSVS12_00445, VSVS12_03164.
* 2-Polyprenyl-6-methoxyphenol <=> 2-Polyprenyl-6-methoxy-1,4-benzoquinone. 2-Polyprenyl-6-methoxyphenol + Oxygen <=> 2-Polyprenyl-6-methoxy-1,4-benzoquinone + H2O (R08773, EC 1.14.13.-). Catalysed by 2-octaprenyl-6-methoxyphenol hydroxylase: ubiH.
* 2-Polyprenyl-6-methoxy-1,4-benzoquinone <=> 2-Polyprenyl-3-methyl-6-methoxy-1,4-benzoquinone. 2-Polyprenyl-6-methoxy-1,4-benzoquinone + S-Adenosyl-L-methionine <=> 2-Polyprenyl-3-methyl-6-methoxy-1,4-benzoquinone + S-Adenosyl-L-homocysteine (R08774). Catalysed by demethylmenaquinone methyltransferase / 2-methoxy-6-polyprenyl-1,4-benzoquinol methylase: ubiE.
* 2-Polyprenyl-3-methyl-6-methoxy-1,4-benzoquinone <=> 2-Polyprenyl-3-methyl-5-hydroxy-6-methoxy-1,4-benzoquinone. 2-Polyprenyl-3-methyl-6-methoxy-1,4-benzoquinone + Reduced acceptor + Oxygen <=> 2-Polyprenyl-3-methyl-5-hydroxy-6-methoxy-1,4-benzoquinone + Acceptor + H2O (R08775, EC 1.14.13.-). Catalysed by 3-demethoxyubiquinol 3-hydroxylase: ubiF.
* D-Fructose 6-phosphate <=> D-Fructose 1,6-bisphosphate. ATP + D-Fructose 6-phosphate <=> ADP + D-Fructose 1,6-bisphosphate (R00756, EC 2.7.1.11). Catalysed by 6-phosphofructokinase 1: pfkA (VSVS12_02959).
* D-Fructose 1,6-bisphosphate <=> Glycerone phosphate + D-Glyceraldehyde 3-phosphate (R01068, EC 4.1.2.13). Catalysed by fructose-bisphosphate aldolase, class II: fbaA (VSVS12_02840).
* D-Glyceraldehyde 3-phosphate <=> Glycerone phosphate (R01015, EC 5.3.1.1). Catalysed by triosephosphate isomerase (TIM): tpiA (VSVS12_02951).
* D-Glyceraldehyde 3-phosphate <=> 3-Phospho-D-glyceroyl phosphate. D-Glyceraldehyde 3-phosphate + Orthophosphate + NAD+ <=> 3-Phospho-D-glyceroyl phosphate + NADH + H+ (R01061, EC 1.2.1.12). Catalysed by glyceraldehyde 3-phosphate dehydrogenase (phosphorylating): VSVS12_02210, VSVS12_03521.
* D-Glyceraldehyde 3-phosphate + D-Fructose 6-phosphate <=> D-Erythrose 4-phosphate + D-Xylulose 5-phosphate. D-Fructose 6-phosphate + D-Glyceraldehyde 3-phosphate <=> D-Erythrose 4-phosphate + D-Xylulose 5-phosphate (R01067, EC 2.2.1.1). Catalysed by transketolase: tktA (VSVS12_01091), VSVS12_01092, VSVS12_02844, VSVS12_03160, VSVS12_03788.
* D-Glyceraldehyde 3-phosphate + Sedoheptulose 7-phosphate <=> D-Xylulose 5-phosphate + D-Ribose 5-phosphate. Sedoheptulose 7-phosphate + D-Glyceraldehyde 3-phosphate <=> D-Ribose 5-phosphate + D-Xylulose 5-phosphate (R01641, EC 2.2.1.1). Catalysed by transketolase: tktA, VSVS12_01092, VSVS12_02844, VSVS12_03160, VSVS12_03788.
* D-Ribose 5-phosphate <=> 5-Phospho-alpha-D-ribose 1-diphosphate. ATP + D-Ribose 5-phosphate <=> AMP + 5-Phospho-alpha-D-ribose 1-diphosphate (R01049, EC 2.7.6.1). Catalysed by ribose-phosphate pyrophosphokinase: prpS (VSVS12_01004).
* D-Ribose 5-phosphate <=> D-Ribulose 5-phosphate (R01056, EC 5.3.1.6). Catalysed by ribose 5-phosphate isomerase A: rpiA (VSVS12_02667), VSVS12_03159.
* D-Glyceraldehyde 3-phosphate + Sedoheptulose 7-phosphate <=> D-Erythrose 4-phosphate + D-Fructose 6-phosphate. Sedoheptulose 7-phosphate + D-Glyceraldehyde 3-phosphate <=> D-Erythrose 4-phosphate + D-Fructose 6-phosphate (R08575, EC 2.2.1.2). Catalysed by transaldolase: talA (VSVS12_03161), VSVS12_03789.
* D-Fructose 6-phosphate <=> D-Fructose 1,6-bisphosphate. D-Fructose 1,6-bisphosphate + H2O <=> D-Fructose 6-phosphate + Orthophosphate (R00762, EC 3.1.3.11). Catalysed by fructose-1,6-bisphosphatase II: glpX (VSVS12_00364); fructose-1,6-bisphosphatase I: VSVS12_02862.
* L-2-Aminoadipate <=> 2-Oxoadipate. L-2-Aminoadipate + 2-Oxoglutarate <=> 2-Oxoadipate + L-Glutamate (R01939, EC 2.6.1.39). Catalysed by 2-aminoadipate transaminase: lysN.
* 2-Oxoadipate <=> Glutaryl-CoA. 2-Oxoadipate + CoA + NAD+ <=> Glutaryl-CoA + CO2 + NADH + H+ (R01933, EC 1.2.1.-). Catalysed by dihydrolipoyl dehydrogenase: pdhD, VSVS12_00669; 2-oxoglutarate dehydrogenase E2 component (dihydrolipoamide succinyltransferase): dlsT.
* Indole <=> L-Tryptophan. L-Serine + Indole <=> L-Tryptophan + H2O (R00674, EC 4.2.1.20). Catalysed by tryptophan synthase alpha chain: trpA; tryptophan synthase beta chain: trpB.
* L-Arginine <=> Urea + L-Ornithine. L-Arginine + H2O <=> L-Ornithine + Urea (R00551, EC 3.5.3.1). Catalysed by arginase: rocF (VSVS12_01619).
* L-Arginine <=> L-Citrulline. L-Arginine + H2O <=> L-Citrulline + Ammonia (R00552, EC 3.5.3.6). Catalysed by arginine deiminase: arcA (VSVS12_00615).
* L-Arginine <=> Agmatine. L-Arginine <=> Agmatine + CO2 (R00566, EC 4.1.1.19). Catalysed by arginine decarboxylase: adiA (VSVS12_03355); arginine decarboxylase: speA (VSVS12_03077).
* Agmatine <=> Putrescine. Agmatine + H2O <=> Putrescine + Urea (R01157, EC 3.5.3.11). Catalysed by agmatinase: speB (VSVS12_03078).
* Prephenate <=> 3-(4-Hydroxyphenyl)pyruvate. Prephenate + NAD+ <=> 3-(4-Hydroxyphenyl)pyruvate + CO2 + NADH + H+ (R01728, EC 1.3.1.12). Catalysed by chorismate mutase / prephenate dehydrogenase: tyrA.
* Isocitrate <=> Oxalosuccinate. Isocitrate + NADP+ <=> Oxalosuccinate + NADPH + H+ (R01899, EC 1.1.1.42). Catalysed by isocitrate dehydrogenase: idh1 (VSVS12_02168).
* Oxalosuccinate <=> 2-Oxoglutarate. Oxalosuccinate <=> 2-Oxoglutarate + CO2 (R00268, EC 1.1.1.42). Catalysed by isocitrate dehydrogenase: idh1.
* (S)-Malate <=> Fumarate. (S)-Malate <=> Fumarate + H2O (R01082, EC 4.2.1.2). Catalysed by fumarate hydratase, class I: fumA (VSVS12_01896).
* D-Glucose 1-phosphate <=> alpha-D-Glucose 6-phosphate (R00959, EC 5.4.2.2). Catalysed by phosphoglucomutase: VSVS12_02374.
* alpha-D-Glucose 6-phosphate <=> beta-D-Glucose 6-phosphate (R02739, EC 5.1.3.15, 5.3.1.9). Catalysed by glucose-6-phosphate 1-epimerase: VSVS12_02211; glucose-6-phosphate isomerase: VSVS12_02879.
* beta-D-Glucose 6-phosphate <=> D-Glucono-1,5-lactone 6-phosphate. beta-D-Glucose 6-phosphate + NADP+ <=> D-Glucono-1,5-lactone 6-phosphate + NADPH + H+ (R02736, EC 1.1.1.363, 1.1.1.49). Catalysed by glucose-6-phosphate 1-dehydrogenase: g6pD (VSVS12_03680).
* D-Glucono-1,5-lactone 6-phosphate <=> 6-Phospho-D-gluconate. D-Glucono-1,5-lactone 6-phosphate + H2O <=> 6-Phospho-D-gluconate (R02035, EC 3.1.1.31). Catalysed by 6-phosphogluconolactonase: pglS (VSVS12_03679).
* 6-Phospho-D-gluconate <=> D-Ribulose 5-phosphate. 6-Phospho-D-gluconate + NADP+ <=> D-Ribulose 5-phosphate + CO2 + NADPH + H+ (R01528, EC 1.1.1.44). Catalysed by 6-phosphogluconate dehydrogenase: gntZ (VSVS12_03678).
* 6-Phospho-D-gluconate <=> D-Ribulose 5-phosphate. 6-Phospho-D-gluconate + NAD+ <=> D-Ribulose 5-phosphate + CO2 + NADH + H+ (R10221, EC 1.1.1.343). Catalysed by 6-phosphogluconate dehydrogenase: gntZ.
* beta-D-Glucose 6-phosphate <=> D-Glucono-1,5-lactone 6-phosphate. beta-D-Glucose 6-phosphate + NAD+ <=> D-Glucono-1,5-lactone 6-phosphate + NADH + H+ (R10907, EC 1.1.1.363). Catalysed by glucose-6-phosphate 1-dehydrogenase: g6pD.
* alpha-D-Glucose 6-phosphate <=> beta-D-Fructose 6-phosphate (R02740, EC 5.3.1.9). Catalysed by glucose-6-phosphate isomerase: VSVS12_02879.
* alpha-D-Glucose 6-phosphate <=> D-Fructose 6-phosphate (R13199, EC 5.3.1.9). Catalysed by glucose-6-phosphate isomerase: VSVS12_02879.
* D-Glucose 1-phosphate <=> D-Glucose 6-phosphate (R08639, EC 5.4.2.2). Catalysed by phosphoglucomutase: VSVS12_02374.
* D-Gluconic acid <=> 6-Phospho-D-gluconate. ATP + D-Gluconic acid <=> ADP + 6-Phospho-D-gluconate (R01737, EC 2.7.1.12). Catalysed by gluconokinase: gntK (VSVS12_00134).
* D-Glucose 6-phosphate <=> D-Fructose 6-phosphate (R00771, EC 5.3.1.9). Catalysed by glucose-6-phosphate isomerase: VSVS12_02879.
* 1D-myo-Inositol 3-phosphate <=> myo-Inositol. 1D-myo-Inositol 3-phosphate + H2O <=> myo-Inositol + Orthophosphate (R01187, EC 3.1.3.25). Catalysed by myo-inositol-1(or 4)-monophosphatase: impA (VSVS12_00804).
* Starch <=> D-Glucose 1-phosphate. Starch + Orthophosphate <=> Amylose + D-Glucose 1-phosphate (R02111, EC 2.4.1.1). Catalysed by glycogen phosphorylase: VSVS12_03088, VSVS12_03728; 4-alpha-glucanotransferase: malQ (VSVS12_03087), VSVS12_03727.
* Starch <=> Maltose + Dextrin. Starch <=> Dextrin + Maltose (R02112, EC 3.2.1.1). Catalysed by alpha-amylase: amyA (VSVS12_03534), VSVS12_03726.
* Maltodextrin <=> Maltose. Maltodextrin + H2O <=> Maltose (R11262, EC 3.2.1.1). Catalysed by alpha-amylase: amyA, VSVS12_03726.
* L-Homoserine <=> O-Succinyl-L-homoserine. Succinyl-CoA + L-Homoserine <=> CoA + O-Succinyl-L-homoserine (R01777, EC 2.3.1.46). Catalysed by homoserine O-succinyltransferase/O-acetyltransferase: metA (VSVS12_01625).
* O-Succinyl-L-homoserine <=> Succinate + L-Cystathionine. O-Succinyl-L-homoserine + L-Cysteine <=> L-Cystathionine + Succinate (R03260, EC 2.5.1.48). Catalysed by cystathionine gamma-synthase: metB (VSVS12_00368).
* Succinate <=> Succinyl-CoA. ATP + Succinate + CoA <=> ADP + Orthophosphate + Succinyl-CoA (R00405, EC 6.2.1.5). Catalysed by succinyl-CoA synthetase alpha subunit: sucD (VSVS12_02362); succinyl-CoA synthetase beta subunit: sucC (VSVS12_02363).
* Succinate <=> Fumarate. Quinone + Succinate <=> Hydroquinone + Fumarate (R02164, EC 1.3.5.1). Catalysed by succinate dehydrogenase flavoprotein subunit: sdhA (VSVS12_02367); succinate dehydrogenase iron-sulfur subunit: sdhB (VSVS12_02366); succinate dehydrogenase cytochrome b subunit: VSVS12_02369; succinate dehydrogenase membrane anchor subunit: VSVS12_02368; succinate dehydrogenase flavoprotein subunit: frdA (VSVS12_00415); succinate dehydrogenase iron-sulfur subunit: frdB (VSVS12_00414); succinate dehydrogenase subunit C: VSVS12_00413; succinate dehydrogenase subunit D: VSVS12_00412.
* L-Threonine <=> Glycine. L-Threonine <=> Glycine + Acetaldehyde (R00751, EC 4.1.2.48). Catalysed by threonine aldolase: ltaE (VSVS12_03603).
* L-Threonine <=> 2-Oxobutanoate. L-Threonine <=> 2-Oxobutanoate + Ammonia (R00996, EC 4.3.1.19). Catalysed by threonine dehydratase: ilvA.
* Penicillin <=> Penicilloic acid. Penicillin + H2O <=> Penicilloic acid (R06363, EC 3.5.2.6). Catalysed by beta-lactamase class A: penP (VSVS12_00622).
* Fe-coproporphyrin III <=> Coproporphyrin III. Fe-coproporphyrin III + 2 H+ <=> Coproporphyrin III + Fe2+ (R11329, EC 4.99.1.9). Catalysed by protoporphyrin/coproporphyrin ferrochelatase: hemH.
* Aminofructose 6-phosphate <=> Iminoerythrose 4-phosphate. Aminofructose 6-phosphate + D-Ribose 5-phosphate <=> Iminoerythrose 4-phosphate + Sedoheptulose 7-phosphate (R06590, EC 2.2.1.1). Catalysed by transketolase: tktA, VSVS12_01092, VSVS12_02844, VSVS12_03160, VSVS12_03788.
* AMP <=> ADP. ATP + AMP <=> 2 ADP (R00127, EC 2.7.4.3). Catalysed by adenylate kinase: VSVS12_00954.
* IMP <=> 1-(5'-Phosphoribosyl)-5-formamido-4-imidazolecarboxamide. IMP + H2O <=> 1-(5'-Phosphoribosyl)-5-formamido-4-imidazolecarboxamide (R01127, EC 3.5.4.10). Catalysed by phosphoribosylaminoimidazolecarboxamide formyltransferase / IMP cyclohydrolase: purH (VSVS12_02987).
* IMP <=> Xanthosine 5'-phosphate. IMP + NAD+ + H2O <=> Xanthosine 5'-phosphate + NADH + H+ (R01130, EC 1.1.1.205). Catalysed by IMP dehydrogenase: VSVS12_02442.
* Xanthosine 5'-phosphate <=> Xanthine. Xanthosine 5'-phosphate + Diphosphate <=> Xanthine + 5-Phospho-alpha-D-ribose 1-diphosphate (R02142, EC 2.4.2.22, 2.4.2.8). Catalysed by hypoxanthine phosphoribosyltransferase: hprT (VSVS12_00671); xanthine phosphoribosyltransferase: VSVS12_00847.
* Xanthosine 5'-phosphate <=> Xanthosine. Xanthosine 5'-phosphate + H2O <=> Xanthosine + Orthophosphate (R02719, EC 3.1.3.5). Catalysed by 5'-nucleotidase: VSVS12_03920; 5'/3'-nucleotidase: surE (VSVS12_02779); 5'-nucleotidase / UDP-sugar diphosphatase: ushA (VSVS12_01013).
* Xanthosine <=> Xanthine. Xanthosine + Orthophosphate <=> Xanthine + alpha-D-Ribose 1-phosphate (R02297, EC 2.4.2.1). Catalysed by purine-nucleoside phosphorylase: deoD (VSVS12_02533), VSVS12_04364; purine/pyrimidine-nucleoside phosphorylase: VSVS12_03488.
* L-Asparagine <=> L-Aspartate. ATP + L-Aspartate + Ammonia <=> AMP + Diphosphate + L-Asparagine (R00483, EC 6.3.1.1). Catalysed by aspartate--ammonia ligase: asnA (VSVS12_03615).
* L-Asparagine <=> L-Aspartate. L-Asparagine + H2O <=> L-Aspartate + Ammonia (R00485, EC 3.5.1.1). Catalysed by L-asparaginase: ansA (VSVS12_01217); L-asparaginase / beta-aspartyl-peptidase: iaaA (VSVS12_00464).
* Sulfate <=> Adenylyl sulfate. ATP + Sulfate <=> Diphosphate + Adenylyl sulfate (R00529, EC 2.7.7.4). Catalysed by sulfate adenylyltransferase subunit 1: cysN (VSVS12_00507); sulfate adenylyltransferase subunit 2: cysD (VSVS12_00506).
* L-Asparagine <=> L-Aspartate. ATP + L-Aspartate + L-Glutamine + H2O <=> AMP + Diphosphate + L-Asparagine + L-Glutamate (R00578, EC 6.3.5.4). Catalysed by asparagine synthase (glutamine-hydrolysing): asnB (VSVS12_02386).
* N-Acetylornithine <=> L-Ornithine. N-Acetylornithine + H2O <=> Acetate + L-Ornithine (R00669, EC 3.5.1.16). Catalysed by acetylornithine deacetylase: argE (VSVS12_00425).
* Ethanol <=> Acetaldehyde. Ethanol + NAD+ <=> Acetaldehyde + NADH + H+ (R00754, EC 1.1.1.1). Catalysed by S-(hydroxymethyl)glutathione dehydrogenase / alcohol dehydrogenase: frmA (VSVS12_02828), VSVS12_04301; acetaldehyde dehydrogenase / alcohol dehydrogenase: adhE (VSVS12_01118).
* 5-Phosphoribosylamine <=> 5-Phospho-alpha-D-ribose 1-diphosphate. 5-Phosphoribosylamine + Diphosphate + L-Glutamate <=> L-Glutamine + 5-Phospho-alpha-D-ribose 1-diphosphate + H2O (R01072, EC 2.4.2.14). Catalysed by amidophosphoribosyltransferase: purF (VSVS12_02270).
* L-Leucine <=> 4-Methyl-2-oxopentanoate. L-Leucine + 2-Oxoglutarate <=> 4-Methyl-2-oxopentanoate + L-Glutamate (R01090, EC 2.6.1.42). Catalysed by branched-chain amino acid aminotransferase: ilvE.
* Butanoyl-CoA <=> Crotonoyl-CoA. Butanoyl-CoA + NAD+ <=> Crotonoyl-CoA + NADH + H+ (R01171, EC 1.3.1.44). Catalysed by enoyl-[acyl-carrier protein] reductase / trans-2-enoyl-CoA reductase (NAD+): fabV (VSVS12_01473), VSVS12_02098, VSVS12_03775.
* Apo-[acyl-carrier protein] <=> Acyl-carrier protein. CoA + Apo-[acyl-carrier protein] <=> Adenosine 3',5'-bisphosphate + Acyl-carrier protein (R01625, EC 2.7.8.7). Catalysed by holo-[acyl-carrier protein] synthase: acpS (VSVS12_02645).
* (S)-3-Hydroxybutanoyl-CoA <=> Acetoacetyl-CoA. (S)-3-Hydroxybutanoyl-CoA + NAD+ <=> Acetoacetyl-CoA + NADH + H+ (R01975, EC 1.1.1.35). Catalysed by 3-hydroxyacyl-CoA dehydrogenase / enoyl-CoA hydratase / 3-hydroxybutyryl-CoA epimerase: fadJ (VSVS12_02230); 3-hydroxyacyl-CoA dehydrogenase / enoyl-CoA hydratase / 3-hydroxybutyryl-CoA epimerase / enoyl-CoA isomerase: fadB (VSVS12_00180).
* N-Acetylornithine <=> N-Acetyl-L-glutamate 5-semialdehyde. N-Acetylornithine + 2-Oxoglutarate <=> N-Acetyl-L-glutamate 5-semialdehyde + L-Glutamate (R02283, EC 2.6.1.11). Catalysed by acetylornithine/N-succinyldiaminopimelate aminotransferase: argD (VSVS12_00449).
* (S)-3-Hydroxybutanoyl-CoA <=> Crotonoyl-CoA. (S)-3-Hydroxybutanoyl-CoA <=> Crotonoyl-CoA + H2O (R03026, EC 4.2.1.17). Catalysed by 3-hydroxyacyl-CoA dehydrogenase / enoyl-CoA hydratase / 3-hydroxybutyryl-CoA epimerase: fadJ; 3-hydroxyacyl-CoA dehydrogenase / enoyl-CoA hydratase / 3-hydroxybutyryl-CoA epimerase / enoyl-CoA isomerase: fadB.
* 5-Phosphoribosylamine <=> 5'-Phosphoribosylglycinamide. ATP + 5-Phosphoribosylamine + Glycine <=> ADP + Orthophosphate + 5'-Phosphoribosylglycinamide (R04144, EC 6.3.4.13). Catalysed by phosphoribosylamine---glycine ligase: purD (VSVS12_02988).
* 5'-Phosphoribosylglycinamide <=> 5'-Phosphoribosyl-N-formylglycinamide. 10-Formyltetrahydrofolate + 5'-Phosphoribosylglycinamide <=> Tetrahydrofolate + 5'-Phosphoribosyl-N-formylglycinamide (R04325, EC 2.1.2.2). Catalysed by phosphoribosylglycinamide formyltransferase 1: purN (VSVS12_02395).
* 5'-Phosphoribosyl-N-formylglycinamide <=> 2-(Formamido)-N1-(5'-phosphoribosyl)acetamidine. ATP + 5'-Phosphoribosyl-N-formylglycinamide + L-Glutamine + H2O <=> ADP + Orthophosphate + 2-(Formamido)-N1-(5'-phosphoribosyl)acetamidine + L-Glutamate (R04463, EC 6.3.5.3). Catalysed by phosphoribosylformylglycinamidine synthase: purL (VSVS12_02400).
* 2-(Formamido)-N1-(5'-phosphoribosyl)acetamidine <=> Aminoimidazole ribotide. ATP + 2-(Formamido)-N1-(5'-phosphoribosyl)acetamidine <=> ADP + Orthophosphate + Aminoimidazole ribotide (R04208, EC 6.3.3.1). Catalysed by phosphoribosylformylglycinamidine cyclo-ligase: purM (VSVS12_02394).
* Aminoimidazole ribotide <=> 5-Carboxyamino-1-(5-phospho-D-ribosyl)imidazole. ATP + Aminoimidazole ribotide + HCO3- <=> ADP + Orthophosphate + 5-Carboxyamino-1-(5-phospho-D-ribosyl)imidazole (R07404, EC 6.3.4.18). Catalysed by 5-(carboxyamino)imidazole ribonucleotide synthase: purK (VSVS12_00258).
* 5-Carboxyamino-1-(5-phospho-D-ribosyl)imidazole <=> 1-(5-Phospho-D-ribosyl)-5-amino-4-imidazolecarboxylate (R07405, EC 5.4.99.18). Catalysed by 5-(carboxyamino)imidazole ribonucleotide mutase: purE (VSVS12_00260).
* 1-(5-Phospho-D-ribosyl)-5-amino-4-imidazolecarboxylate <=> 1-(5'-Phosphoribosyl)-5-amino-4-(N-succinocarboxamide)-imidazole. ATP + 1-(5-Phospho-D-ribosyl)-5-amino-4-imidazolecarboxylate + L-Aspartate <=> ADP + Orthophosphate + 1-(5'-Phosphoribosyl)-5-amino-4-(N-succinocarboxamide)-imidazole (R04591, EC 6.3.2.6). Catalysed by phosphoribosylaminoimidazole-succinocarboxamide synthase: purC (VSVS12_01812).
* 1-(5'-Phosphoribosyl)-5-amino-4-(N-succinocarboxamide)-imidazole <=> 1-(5'-Phosphoribosyl)-5-amino-4-imidazolecarboxamide. 1-(5'-Phosphoribosyl)-5-amino-4-(N-succinocarboxamide)-imidazole <=> Fumarate + 1-(5'-Phosphoribosyl)-5-amino-4-imidazolecarboxamide (R04559, EC 4.3.2.2). Catalysed by adenylosuccinate lyase: purB (VSVS12_02071).
* 1-(5'-Phosphoribosyl)-5-amino-4-imidazolecarboxamide <=> 1-(5'-Phosphoribosyl)-5-formamido-4-imidazolecarboxamide. 10-Formyltetrahydrofolate + 1-(5'-Phosphoribosyl)-5-amino-4-imidazolecarboxamide <=> Tetrahydrofolate + 1-(5'-Phosphoribosyl)-5-formamido-4-imidazolecarboxamide (R04560, EC 2.1.2.3). Catalysed by phosphoribosylaminoimidazolecarboxamide formyltransferase / IMP cyclohydrolase: purH.
* 5'-Phosphoribosylglycinamide <=> 5'-Phosphoribosyl-N-formylglycinamide. Formate + ATP + 5'-Phosphoribosylglycinamide <=> ADP + Orthophosphate + 5'-Phosphoribosyl-N-formylglycinamide (R06974, EC 6.3.1.21). Catalysed by phosphoribosylglycinamide formyltransferase 2: purT (VSVS12_01592).
* (2S,3S)-3-Hydroxy-2-methylbutanoyl-CoA <=> 2-Methylacetoacetyl-CoA. (2S,3S)-3-Hydroxy-2-methylbutanoyl-CoA + NAD+ <=> 2-Methylacetoacetyl-CoA + NADH + H+ (R04203, EC 1.1.1.35). Catalysed by 3-hydroxyacyl-CoA dehydrogenase / enoyl-CoA hydratase / 3-hydroxybutyryl-CoA epimerase: fadJ; 3-hydroxyacyl-CoA dehydrogenase / enoyl-CoA hydratase / 3-hydroxybutyryl-CoA epimerase / enoyl-CoA isomerase: fadB.
* (2S,3S)-3-Hydroxy-2-methylbutanoyl-CoA <=> 2-Methylbut-2-enoyl-CoA. (2S,3S)-3-Hydroxy-2-methylbutanoyl-CoA <=> 2-Methylbut-2-enoyl-CoA + H2O (R04204, EC 4.2.1.17). Catalysed by 3-hydroxyacyl-CoA dehydrogenase / enoyl-CoA hydratase / 3-hydroxybutyryl-CoA epimerase: fadJ; 3-hydroxyacyl-CoA dehydrogenase / enoyl-CoA hydratase / 3-hydroxybutyryl-CoA epimerase / enoyl-CoA isomerase: fadB.
* 2-Octaprenyl-6-methoxy-1,4-benzoquinone <=> 2-Octaprenyl-3-methyl-6-methoxy-1,4-benzoquinone. 2-Octaprenyl-6-methoxy-1,4-benzoquinone + S-Adenosyl-L-methionine <=> 2-Octaprenyl-3-methyl-6-methoxy-1,4-benzoquinone + S-Adenosyl-L-homocysteine (R04990). Catalysed by demethylmenaquinone methyltransferase / 2-methoxy-6-polyprenyl-1,4-benzoquinol methylase: ubiE.
* 2-Octaprenyl-3-methyl-5-hydroxy-6-methoxy-1,4-benzoquinone <=> Ubiquinone-8. 2-Octaprenyl-3-methyl-5-hydroxy-6-methoxy-1,4-benzoquinone + S-Adenosyl-L-methionine <=> Ubiquinone-8 + S-Adenosyl-L-homocysteine (R05614, EC 2.1.1.64). Catalysed by 2-polyprenyl-6-hydroxyphenyl methylase / 3-demethylubiquinone-9 3-methyltransferase: ubiG.
* UDP-glucose <=> D-Glucose 1-phosphate. UTP + D-Glucose 1-phosphate <=> Diphosphate + UDP-glucose (R00289, EC 2.7.7.9). Catalysed by UTP--glucose-1-phosphate uridylyltransferase: ugp2 (VSVS12_00583); UTP---glucose-1-phosphate uridylyltransferase: gmpP (VSVS12_03566).
* D-Fructose <=> D-Fructose 6-phosphate. ATP + D-Fructose <=> ADP + D-Fructose 6-phosphate (R00760, EC 2.7.1.4). Catalysed by fructokinase: scrK (VSVS12_04100).
* Sucrose <=> D-Fructose. Sucrose + H2O <=> D-Fructose + D-Glucose (R00801, EC 3.2.1.20, 3.2.1.26). Catalysed by alpha-glucosidase: malZ (VSVS12_03424); beta-fructofuranosidase: sacA (VSVS12_04101).
* Enzyme N6-(dihydrolipoyl)lysine + NAD+ <=> Enzyme N6-(lipoyl)lysine + NADH + H+ (R07618, EC 1.8.1.4). Catalysed by dihydrolipoyl dehydrogenase: pdhD, VSVS12_00669.
* Sinigrin-6-phosphate + H2O <=> Allyl isothiocyanate + Sulfate + D-Glucose 6-phosphate (R13792, EC 3.2.1.86). Catalysed by 6-phospho-beta-glucosidase: bglA (VSVS12_03096).

Other genes on the map:
* glpE (VSVS12_00011): Thiosulfate sulfurtransferase [K02439; EC 2.8.1.1]
* plsX (VSVS12_01238): Glycerol-3-phosphate 1-O-acyltransferase [K03621; EC 2.3.1.274]
* VSVS12_02606: uncharacterized protein [K24843]

Modules complete in this genome:
* Valine/isoleucine biosynthesis, pyruvate => valine / 2-oxobutanoate => isoleucine (M00019)
* Cysteine biosynthesis, serine => cysteine (M00021)
* Shikimate pathway, phosphoenolpyruvate + erythrose-4P => chorismate (M00022)
* Tryptophan biosynthesis, chorismate => tryptophan (M00023)
* Phenylalanine biosynthesis, chorismate => phenylpyruvate => phenylalanine (M00024)
* Riboflavin biosynthesis, plants and bacteria, GTP => riboflavin/FMN/FAD (M00125)
* Histidine biosynthesis, PRPP => histidine (M00026)
* Glyoxylate cycle (M00012)
* Menaquinone biosynthesis, chorismate (+ polyprenyl-PP) => menaquinol (M00116)
* Ubiquinone biosynthesis, prokaryotes, chorismate (+ polyprenyl-PP) => ubiquinol (M00117)
* Threonine biosynthesis, aspartate => homoserine => threonine (M00018)
* Heme biosynthesis, plants and bacteria, glutamate => heme (M00121)
* Leucine biosynthesis, 2-oxoisovalerate => 2-oxoisocaproate (M00432)
* Ubiquinone biosynthesis, O2-independent, prokaryotes, chorismate (+ polyprenyl-PP) => ubiquinol (M00989)

Related pathways:
* Glycolysis / Gluconeogenesis; Citrate cycle (TCA cycle); Pentose phosphate pathway; Ascorbate and aldarate metabolism; Ubiquinone and other terpenoid-quinone biosynthesis; Arginine biosynthesis; Purine metabolism; Alanine, aspartate and glutamate metabolism; Glycine, serine and threonine metabolism; Monobactam biosynthesis; Cysteine and methionine metabolism; Valine, leucine and isoleucine degradation; Valine, leucine and isoleucine biosynthesis; Lysine biosynthesis; Carbapenem biosynthesis; Histidine metabolism; Tryptophan metabolism; Phenylalanine, tyrosine and tryptophan biosynthesis; Novobiocin biosynthesis; Cyanoamino acid metabolism; Starch and sucrose metabolism; Streptomycin biosynthesis; Glycerophospholipid metabolism; alpha-Linolenic acid metabolism; Glyoxylate and dicarboxylate metabolism; Butanoate metabolism; Riboflavin metabolism; Pantothenate and CoA biosynthesis; Porphyrin metabolism; Terpenoid backbone biosynthesis; Biosynthesis of various plant secondary metabolites
